Pseudomonas putida KT2440 (brsynth/rptools): metacyc:aminomethylphosphonate degradation
Organism: Pseudomonas putida KT2440
3 reactions and 3 genes.

1. R2778040D, EC 2.7.4.23
   ATP + alpha-D-ribose 1,5-bisphosphate → ADP + 5-phospho-alpha-D-ribose 1-diphosphate  (cytoplasm)
   Genes: Q88EJ3_PSEPK
   Rhea 20109, 20110; KEGG R06836; MetaNetX MNXR103407

2. RCB51EE07, EC 2.4.2.7, 2.4.2.8
   adenine + 5-phospho-alpha-D-ribose 1-diphosphate → diphosphate + AMP  (cytoplasm)
   Genes: APT_PSEPK
   Rhea 16609, 16610; KEGG R00190; MetaNetX MNXR95482

3. RE97914BB, EC 3.6.1.1
   diphosphate + H2O → H(+) + 2 phosphate  (cytoplasm)
   Genes: IPYR_PSEPK
   Rhea 24576, 24577; KEGG R00004; MetaNetX MNXR100808

Genes: Q88EJ3_PSEPK, APT_PSEPK, IPYR_PSEPK